A KEGG organism pathway
Organism: Caloranaerobacter azorensis (Prokaryotes > Bacteria > other Bacillota > Caloranaerobacter) (part 2 of 4)
Derived from the reference map by orthology, which does not show that the pathway is active here.

[Reaction sequence 20]
Step 9: 1-(5'-Phosphoribosyl)-5-amino-4-(N-succinocarboxamide)-imidazole <=> 1-(5'-Phosphoribosyl)-5-amino-4-imidazolecarboxamide. 1-(5'-Phosphoribosyl)-5-amino-4-(N-succinocarboxamide)-imidazole <=> Fumarate + 1-(5'-Phosphoribosyl)-5-amino-4-imidazolecarboxamide (R04559, EC 4.3.2.2). Catalysed by adenylosuccinate lyase: G3A45_01670.
Step 10: 1-(5'-Phosphoribosyl)-5-amino-4-imidazolecarboxamide <=> 1-(5'-Phosphoribosyl)-5-formamido-4-imidazolecarboxamide. 10-Formyltetrahydrofolate + 1-(5'-Phosphoribosyl)-5-amino-4-imidazolecarboxamide <=> Tetrahydrofolate + 1-(5'-Phosphoribosyl)-5-formamido-4-imidazolecarboxamide (R04560, EC 2.1.2.3). Catalysed by phosphoribosylaminoimidazolecarboxamide formyltransferase / IMP cyclohydrolase: purH (G3A45_09025).
Step 11: 1-(5'-Phosphoribosyl)-5-formamido-4-imidazolecarboxamide <=> IMP. IMP + H2O <=> 1-(5'-Phosphoribosyl)-5-formamido-4-imidazolecarboxamide (R01127, EC 3.5.4.10). Catalysed by phosphoribosylaminoimidazolecarboxamide formyltransferase / IMP cyclohydrolase: purH.

[Reaction sequence 21 (genes listed for only part of it)]
Step 1: GTP <=> Formamidopyrimidine nucleoside triphosphate. GTP + H2O <=> Formamidopyrimidine nucleoside triphosphate (R00428, EC 3.5.4.16). Catalysed by GTP cyclohydrolase IA: folE (G3A45_08980).
Step 2: Formamidopyrimidine nucleoside triphosphate <=> 2,5-Diaminopyrimidine nucleoside triphosphate. Formamidopyrimidine nucleoside triphosphate + H2O <=> 2,5-Diaminopyrimidine nucleoside triphosphate + Formate (R05046, EC 3.5.4.16). Catalysed by GTP cyclohydrolase IA: folE.
Step 3: 2,5-Diaminopyrimidine nucleoside triphosphate <=> 2,5-Diamino-6-(5'-triphosphoryl-3',4'-trihydroxy-2'-oxopentyl)-amino-4-oxopyrimidine (R05048, EC 3.5.4.16). Catalysed by GTP cyclohydrolase IA: folE.
Step 4: 2,5-Diamino-6-(5'-triphosphoryl-3',4'-trihydroxy-2'-oxopentyl)-amino-4-oxopyrimidine <=> 7,8-Dihydroneopterin 3'-triphosphate. 7,8-Dihydroneopterin 3'-triphosphate + H2O <=> 2,5-Diamino-6-(5'-triphosphoryl-3',4'-trihydroxy-2'-oxopentyl)-amino-4-oxopyrimidine (R04639, EC 3.5.4.16). Catalysed by GTP cyclohydrolase IA: folE.
Step 5: 7,8-Dihydroneopterin 3'-triphosphate <=> Dihydroneopterin phosphate. Reaction R04638. No gene is listed for this step.
Step 6: Dihydroneopterin phosphate <=> 7,8-Dihydroneopterin. Reaction R04621. No gene is listed for this step.
Step 7: 7,8-Dihydroneopterin <=> 6-(Hydroxymethyl)-7,8-dihydropterin. 7,8-Dihydroneopterin <=> Glycolaldehyde + 6-(Hydroxymethyl)-7,8-dihydropterin (R03504, EC 4.1.2.25). Catalysed by 7,8-dihydroneopterin aldolase/epimerase/oxygenase: folB (G3A45_08970).
Step 8: 6-(Hydroxymethyl)-7,8-dihydropterin <=> 6-Hydroxymethyl-7,8-dihydropterin diphosphate. ATP + 6-(Hydroxymethyl)-7,8-dihydropterin <=> AMP + 6-Hydroxymethyl-7,8-dihydropterin diphosphate (R03503, EC 2.7.6.3). Catalysed by 2-amino-4-hydroxy-6-hydroxymethyldihydropteridine diphosphokinase: folK (G3A45_08965).
Step 9: From the product of step 7: 6-(Hydroxymethyl)-7,8-dihydropterin <=> Dihydropteroate. 6-(Hydroxymethyl)-7,8-dihydropterin + 4-Aminobenzoate <=> Dihydropteroate + H2O (R03066, EC 2.5.1.15). Catalysed by dihydropteroate synthase: folP (G3A45_08975).
Step 10: From the product of step 8: 6-Hydroxymethyl-7,8-dihydropterin diphosphate <=> Dihydropteroate. 6-Hydroxymethyl-7,8-dihydropterin diphosphate + 4-Aminobenzoate <=> Diphosphate + Dihydropteroate (R03067, EC 2.5.1.15). Catalysed by dihydropteroate synthase: folP.
Step 11: Dihydropteroate <=> Dihydrofolate. ATP + Dihydropteroate + L-Glutamate <=> ADP + Orthophosphate + Dihydrofolate (R02237, EC 6.3.2.12, 6.3.2.17). Catalysed by dihydrofolate synthase / folylpolyglutamate synthase: G3A45_05400.
Step 12: Dihydrofolate <=> Tetrahydrofolate. Reaction R00936 or R00939. No gene is listed for this step.

[Reaction sequence 22 (genes listed for only part of it)]
Step 1: L-Aspartate <=> 4-Phospho-L-aspartate. ATP + L-Aspartate <=> ADP + 4-Phospho-L-aspartate (R00480, EC 2.7.2.4). Catalysed by aspartate kinase: dapG (G3A45_01735).
Step 2: 4-Phospho-L-aspartate <=> L-Aspartate 4-semialdehyde. L-Aspartate 4-semialdehyde + Orthophosphate + NADP+ <=> 4-Phospho-L-aspartate + NADPH + H+ (R02291, EC 1.2.1.11). Catalysed by aspartate-semialdehyde dehydrogenase: G3A45_05300.
Step 3: L-Aspartate 4-semialdehyde <=> (2S,4S)-4-Hydroxy-2,3,4,5-tetrahydrodipicolinate. L-Aspartate 4-semialdehyde + Pyruvate <=> (2S,4S)-4-Hydroxy-2,3,4,5-tetrahydrodipicolinate + H2O (R10147, EC 4.3.3.7). Catalysed by 4-hydroxy-tetrahydrodipicolinate synthase: G3A45_05310.
Step 4: (2S,4S)-4-Hydroxy-2,3,4,5-tetrahydrodipicolinate <=> 2,3,4,5-Tetrahydrodipicolinate. 2,3,4,5-Tetrahydrodipicolinate + NAD+ + H2O <=> (2S,4S)-4-Hydroxy-2,3,4,5-tetrahydrodipicolinate + NADH + H+ (R04198, EC 1.17.1.8). Catalysed by 4-hydroxy-tetrahydrodipicolinate reductase: G3A45_05315. Alternatively: 2,3,4,5-Tetrahydrodipicolinate + NADP+ + H2O <=> (2S,4S)-4-Hydroxy-2,3,4,5-tetrahydrodipicolinate + NADPH + H+ (R04199, EC 1.17.1.8). Catalysed by 4-hydroxy-tetrahydrodipicolinate reductase: G3A45_05315.
Step 5: 2,3,4,5-Tetrahydrodipicolinate <=> N-Succinyl-2-L-amino-6-oxoheptanedioate. Succinyl-CoA + 2,3,4,5-Tetrahydrodipicolinate + H2O <=> CoA + N-Succinyl-2-L-amino-6-oxoheptanedioate (R04365, EC 2.3.1.117). Catalysed by 2,3,4,5-tetrahydropyridine-2,6-dicarboxylate N-succinyltransferase: dapD (G3A45_05320).
Step 6: N-Succinyl-2-L-amino-6-oxoheptanedioate <=> N-Succinyl-LL-2,6-diaminoheptanedioate. Reaction R04475. No gene is listed for this step.
Step 7: N-Succinyl-LL-2,6-diaminoheptanedioate <=> LL-2,6-Diaminoheptanedioate. N-Succinyl-LL-2,6-diaminoheptanedioate + H2O <=> Succinate + LL-2,6-Diaminoheptanedioate (R02734, EC 3.5.1.18). Catalysed by succinyl-diaminopimelate desuccinylase: pepV (G3A45_07970).
Step 8: LL-2,6-Diaminoheptanedioate <=> meso-2,6-Diaminoheptanedioate (R02735, EC 5.1.1.7). Catalysed by diaminopimelate epimerase: G3A45_02425.
Step 9: meso-2,6-Diaminoheptanedioate <=> L-Lysine. Reaction R00451. No gene is listed for this step.

[Reaction sequence 23 (genes listed for only part of it)]
Step 1: D-Glyceraldehyde 3-phosphate + Pyruvate <=> 1-Deoxy-D-xylulose 5-phosphate. Pyruvate + D-Glyceraldehyde 3-phosphate <=> 1-Deoxy-D-xylulose 5-phosphate + CO2 (R05636, EC 2.2.1.7). Catalysed by 1-deoxy-D-xylulose-5-phosphate synthase: dxs (G3A45_01030).
Step 2: 1-Deoxy-D-xylulose 5-phosphate <=> 2-C-Methyl-D-erythritol 4-phosphate. 2-C-Methyl-D-erythritol 4-phosphate + NADP+ <=> 1-Deoxy-D-xylulose 5-phosphate + NADPH + H+ (R05688, EC 1.1.1.267). Catalysed by 1-deoxy-D-xylulose-5-phosphate reductoisomerase: G3A45_01840.
Step 3: 2-C-Methyl-D-erythritol 4-phosphate <=> 4-(Cytidine 5'-diphospho)-2-C-methyl-D-erythritol. 2-C-Methyl-D-erythritol 4-phosphate + CTP <=> 4-(Cytidine 5'-diphospho)-2-C-methyl-D-erythritol + Diphosphate (R05633, EC 2.7.7.60). Catalysed by 2-C-methyl-D-erythritol 4-phosphate cytidylyltransferase: ispD (G3A45_07645).
Step 4: 4-(Cytidine 5'-diphospho)-2-C-methyl-D-erythritol <=> 2-Phospho-4-(cytidine 5'-diphospho)-2-C-methyl-D-erythritol. 4-(Cytidine 5'-diphospho)-2-C-methyl-D-erythritol + ATP <=> 2-Phospho-4-(cytidine 5'-diphospho)-2-C-methyl-D-erythritol + ADP (R05634, EC 2.7.1.148). Catalysed by 4-diphosphocytidyl-2-C-methyl-D-erythritol kinase: G3A45_10885.
Step 5: 2-Phospho-4-(cytidine 5'-diphospho)-2-C-methyl-D-erythritol <=> 2-C-Methyl-D-erythritol 2,4-cyclodiphosphate. 2-Phospho-4-(cytidine 5'-diphospho)-2-C-methyl-D-erythritol <=> 2-C-Methyl-D-erythritol 2,4-cyclodiphosphate + CMP (R05637, EC 4.6.1.12). Catalysed by 2-C-methyl-D-erythritol 2,4-cyclodiphosphate synthase: G3A45_07640.
Step 6: 2-C-Methyl-D-erythritol 2,4-cyclodiphosphate <=> 1-Hydroxy-2-methyl-2-butenyl 4-diphosphate. 2-C-Methyl-D-erythritol 2,4-cyclodiphosphate + 2 Reduced ferredoxin <=> 1-Hydroxy-2-methyl-2-butenyl 4-diphosphate + H2O + 2 Oxidized ferredoxin (R08689, EC 1.17.7.1). Catalysed by (E)-4-hydroxy-3-methylbut-2-enyl-diphosphate synthase: ispG (G3A45_01830). Alternatively: 1-Hydroxy-2-methyl-2-butenyl 4-diphosphate + H2O + Oxidized flavodoxin <=> 2-C-Methyl-D-erythritol 2,4-cyclodiphosphate + Reduced flavodoxin (R10859, EC 1.17.7.3). Catalysed by (E)-4-hydroxy-3-methylbut-2-enyl-diphosphate synthase: ispG.
Step 7: 1-Hydroxy-2-methyl-2-butenyl 4-diphosphate <=> Isopentenyl diphosphate. 1-Hydroxy-2-methyl-2-butenyl 4-diphosphate + 2 Reduced ferredoxin + 2 H+ <=> Isopentenyl diphosphate + 2 Oxidized ferredoxin + H2O (R05884, EC 1.17.7.4). Catalysed by 4-hydroxy-3-methylbut-2-en-1-yl diphosphate reductase: ispH (G3A45_01255).
Step 8: Isopentenyl diphosphate <=> Dimethylallyl diphosphate. Reaction R01123. No gene is listed for this step.

[Reaction sequence 24 (genes listed for only part of it)]
Step 1: L-Glutamate <=> L-Glutamyl-tRNA(Glu). tRNA(Glu) + L-Glutamate + ATP <=> L-Glutamyl-tRNA(Glu) + Diphosphate + AMP (R05578, EC 6.1.1.24). Catalysed by nondiscriminating glutamyl-tRNA synthetase: G3A45_07615.
Step 2: L-Glutamyl-tRNA(Glu) <=> (S)-4-Amino-5-oxopentanoate. L-Glutamyl-tRNA(Glu) + NADPH + H+ <=> (S)-4-Amino-5-oxopentanoate + tRNA(Glu) + NADP+ (R04109, EC 1.2.1.70). Catalysed by glutamyl-tRNA reductase: G3A45_03380.
Step 3: (S)-4-Amino-5-oxopentanoate <=> 5-Aminolevulinate. 5-Aminolevulinate <=> (S)-4-Amino-5-oxopentanoate (R02272, EC 5.4.3.8). Catalysed by glutamate-1-semialdehyde 2,1-aminomutase: hemL (G3A45_03345).
Step 4: 5-Aminolevulinate <=> Porphobilinogen. 2 5-Aminolevulinate <=> Porphobilinogen + 2 H2O (R00036, EC 4.2.1.24). Catalysed by porphobilinogen synthase: hemB (G3A45_03350).
Step 5: Porphobilinogen <=> Hydroxymethylbilane. 4 Porphobilinogen + H2O <=> Hydroxymethylbilane + 4 Ammonia (R00084, EC 2.5.1.61). Catalysed by hydroxymethylbilane synthase: hemC (G3A45_03360).
Step 6: Hydroxymethylbilane <=> Uroporphyrinogen III. Hydroxymethylbilane <=> Uroporphyrinogen III + H2O (R03165, EC 4.2.1.75). Catalysed by uroporphyrinogen III methyltransferase / synthase: cobA.
Step 7: Uroporphyrinogen III <=> Coproporphyrinogen III. Reaction R03197. No gene is listed for this step.
Step 8: Coproporphyrinogen III <=> Protoporphyrinogen IX. Reaction R03220 or R06895. No gene is listed for this step.
Step 9: Protoporphyrinogen IX <=> Protoporphyrin. Protoporphyrinogen IX + 3 Quinone <=> Protoporphyrin + 3 Hydroquinone (R09489, EC 1.3.5.3). Catalysed by menaquinone-dependent protoporphyrinogen oxidase: G3A45_08170.
Step 10: Protoporphyrin <=> Heme. Reaction R00310. No gene is listed for this step.

[Reaction sequence 25 (genes listed for only part of it)]
Step 1: Uroporphyrinogen III <=> Precorrin 2. Reaction R03194 (cobA), as in step 1 of reaction sequence 19.
Step 2: Precorrin 2 <=> Precorrin 3A. S-Adenosyl-L-methionine + Precorrin 2 <=> S-Adenosyl-L-homocysteine + Precorrin 3A + H+ (R03948, EC 2.1.1.130). Catalysed by precorrin-2/cobalt-factor-2 C20-methyltransferase: cobI.
Step 3: Precorrin 3A <=> Precorrin 3B. Reaction R05217. No gene is listed for this step.
Step 4: Precorrin 3B <=> Precorrin 4. S-Adenosyl-L-methionine + Precorrin 3B <=> S-Adenosyl-L-homocysteine + Precorrin 4 (R05180, EC 2.1.1.131). Catalysed by precorrin-3B C17-methyltransferase / cobalt-factor III methyltransferase: cobJ.
Step 5: Precorrin 4 <=> Precorrin 5. S-Adenosyl-L-methionine + Precorrin 4 <=> S-Adenosyl-L-homocysteine + Precorrin 5 (R05181, EC 2.1.1.133). Catalysed by precorrin-4/cobalt-precorrin-4 C11-methyltransferase: cobM.
Step 6: Precorrin 5 <=> Precorrin 6X. Reaction R05219. No gene is listed for this step.
Step 7: Precorrin 6X <=> Precorrin 6Y. Precorrin 6Y + NADP+ <=> Precorrin 6X + NADPH + H+ (R05150, EC 1.3.1.54). Catalysed by precorrin-6A/cobalt-precorrin-6A reductase: G3A45_03370.
Step 8: Precorrin 6Y <=> Precorrin 8X. Reaction R05149. No gene is listed for this step.
Step 9: Precorrin 8X <=> Hydrogenobyrinate (R05177, EC 5.4.99.61). Catalysed by precorrin-8X/cobalt-precorrin-8 methylmutase: G3A45_03410.
Step 10: Hydrogenobyrinate <=> Hydrogenobyrinate a,c diamide. Hydrogenobyrinate + 2 L-Glutamine + 2 ATP + 2 H2O <=> Hydrogenobyrinate a,c diamide + 2 Orthophosphate + 2 L-Glutamate + 2 ADP (R05224, EC 6.3.5.9). Catalysed by cobyrinic acid a,c-diamide synthase: G3A45_03420.
Step 11: Hydrogenobyrinate a,c diamide <=> Cob(II)yrinate a,c diamide. Reaction R05227. No gene is listed for this step.

[Reaction sequence 26 (genes listed for only part of it)]
Step 1: GTP <=> Formamidopyrimidine nucleoside triphosphate. Reaction R00428 (folE), as in step 1 of reaction sequence 21.
Step 2: Formamidopyrimidine nucleoside triphosphate <=> 2,5-Diaminopyrimidine nucleoside triphosphate. Reaction R05046 (folE), as in step 2 of reaction sequence 21.
Step 3: 2,5-Diaminopyrimidine nucleoside triphosphate <=> 2,5-Diamino-6-(5'-triphosphoryl-3',4'-trihydroxy-2'-oxopentyl)-amino-4-oxopyrimidine. Reaction R05048 (folE), as in step 3 of reaction sequence 21.
Step 4: 2,5-Diamino-6-(5'-triphosphoryl-3',4'-trihydroxy-2'-oxopentyl)-amino-4-oxopyrimidine <=> 7,8-Dihydroneopterin 3'-triphosphate. Reaction R04639 (folE), as in step 4 of reaction sequence 21.
Step 5: 7,8-Dihydroneopterin 3'-triphosphate <=> 6-Carboxy-5,6,7,8-tetrahydropterin. 7,8-Dihydroneopterin 3'-triphosphate + H2O <=> 6-Carboxy-5,6,7,8-tetrahydropterin + Acetaldehyde + Triphosphate (R09959, EC 4.1.2.50). Catalysed by 6-pyruvoyltetrahydropterin/6-carboxytetrahydropterin synthase: queD (G3A45_03810).
Step 6: 6-Carboxy-5,6,7,8-tetrahydropterin <=> 7-Carboxy-7-carbaguanine. 6-Carboxy-5,6,7,8-tetrahydropterin <=> 7-Carboxy-7-carbaguanine + Ammonia (R10002, EC 4.3.99.3). Catalysed by 7-carboxy-7-deazaguanine synthase: G3A45_03805.
Step 7: 7-Carboxy-7-carbaguanine <=> 7-Cyano-7-carbaguanine. 2 ATP + Ammonia + 7-Carboxy-7-carbaguanine <=> 2 AMP + 2 Diphosphate + 7-Cyano-7-carbaguanine (R09978, EC 6.3.4.20). Catalysed by 7-cyano-7-deazaguanine synthase: queC (G3A45_03800).
Step 8: 7-Cyano-7-carbaguanine <=> 7-Aminomethyl-7-carbaguanine. Reaction R07605. No gene is listed for this step.

[Reaction sequence 27 (genes listed for only part of it)]
Step 1: Sulfur-carrier protein <=> Adenylyl-[sulfur-carrier protein]. Sulfur-carrier protein + ATP <=> Adenylyl-[sulfur-carrier protein] + Diphosphate (R07459, EC 2.7.7.73). Catalysed by sulfur carrier protein ThiS adenylyltransferase: thiF (G3A45_00580).
Step 2: Adenylyl-[sulfur-carrier protein] <=> Thiocarboxy-[sulfur-carrier protein]. [Enzyme]-S-sulfanylcysteine + Adenylyl-[sulfur-carrier protein] + Reduced acceptor <=> AMP + Thiocarboxy-[sulfur-carrier protein] + [Enzyme]-cysteine + Acceptor (R07461, EC 2.8.1.4). Catalysed by tRNA uracil 4-sulfurtransferase: thiI (G3A45_00285).
Step 3: New starting compound: L-Tyrosine <=> Iminoglycine. L-Tyrosine + S-Adenosyl-L-methionine + Reduced acceptor <=> Iminoglycine + 4-Cresol + 5'-Deoxyadenosine + L-Methionine + Acceptor (R10246, EC 4.1.99.19). Catalysed by 2-iminoacetate synthase: thiH (G3A45_00590), hydG (G3A45_06760).
Step 4: 1-Deoxy-D-xylulose 5-phosphate + Iminoglycine + Thiocarboxy-[sulfur-carrier protein] <=> 2-[(2R,5Z)-2-Carboxy-4-methylthiazol-5(2H)-ylidene]ethyl phosphate. 1-Deoxy-D-xylulose 5-phosphate + Iminoglycine + Thiocarboxy-[sulfur-carrier protein] <=> 2-[(2R,5Z)-2-Carboxy-4-methylthiazol-5(2H)-ylidene]ethyl phosphate + Sulfur-carrier protein + 2 H2O (R10247, EC 2.8.1.10). Catalysed by thiazole synthase: G3A45_00585.
Step 5: 2-[(2R,5Z)-2-Carboxy-4-methylthiazol-5(2H)-ylidene]ethyl phosphate <=> 2-(2-Carboxy-4-methylthiazol-5-yl)ethyl phosphate. Reaction R09977. No gene is listed for this step.
Step 6: New starting compound: Aminoimidazole ribotide <=> 4-Amino-2-methyl-5-(phosphooxymethyl)pyrimidine. Aminoimidazole ribotide + S-Adenosyl-L-methionine <=> 4-Amino-2-methyl-5-(phosphooxymethyl)pyrimidine + 5'-Deoxyadenosine + L-Methionine + Formate + CO (R03472, EC 4.1.99.17). Catalysed by phosphomethylpyrimidine synthase: thiC (G3A45_00600).
Step 7: 4-Amino-2-methyl-5-(phosphooxymethyl)pyrimidine <=> 4-Amino-5-hydroxymethyl-2-methylpyrimidine diphosphate. Reaction R04509. No gene is listed for this step.
Step 8: 4-Amino-5-hydroxymethyl-2-methylpyrimidine diphosphate + 2-(2-Carboxy-4-methylthiazol-5-yl)ethyl phosphate <=> Thiamin monophosphate. 4-Amino-5-hydroxymethyl-2-methylpyrimidine diphosphate + 2-(2-Carboxy-4-methylthiazol-5-yl)ethyl phosphate <=> Thiamin monophosphate + Diphosphate + CO2 (R10712, EC 2.5.1.3). Catalysed by thiamine-phosphate pyrophosphorylase: thiE (G3A45_00595), G3A45_00605.
Step 9: Thiamin monophosphate <=> Thiamin diphosphate. Reaction R00617. No gene is listed for this step.

[Reaction sequence 28 (genes listed for only part of it)]
Step 1: Malonyl-[acyl-carrier protein] <=> Malonyl-[acp] methyl ester. Reaction R09543. No gene is listed for this step.
Step 2: Malonyl-[acp] methyl ester <=> 3-Ketoglutaryl-[acp] methyl ester. Malonyl-[acp] methyl ester + Malonyl-[acyl-carrier protein] <=> 3-Ketoglutaryl-[acp] methyl ester + CO2 + Acyl-carrier protein (R10115, EC 2.3.1.179). Catalysed by 3-oxoacyl-[acyl-carrier-protein] synthase II: fabF.
Step 3: 3-Ketoglutaryl-[acp] methyl ester <=> 3-Hydroxyglutaryl-[acp] methyl ester. 3-Ketoglutaryl-[acp] methyl ester + NADPH + H+ <=> 3-Hydroxyglutaryl-[acp] methyl ester + NADP+ (R10116, EC 1.1.1.100). Catalysed by 3-oxoacyl-[acyl-carrier protein] reductase: fabG.
Step 4: 3-Hydroxyglutaryl-[acp] methyl ester <=> Enoylglutaryl-[acp] methyl ester. 3-Hydroxyglutaryl-[acp] methyl ester <=> Enoylglutaryl-[acp] methyl ester + H2O (R10117, EC 4.2.1.59). Catalysed by 3-hydroxyacyl-[acyl-carrier-protein] dehydratase: fabZ.
Step 5: Enoylglutaryl-[acp] methyl ester <=> Glutaryl-[acp] methyl ester. Reaction R10118. No gene is listed for this step.
Step 6: Glutaryl-[acp] methyl ester <=> 3-Ketopimeloyl-[acp] methyl ester. Glutaryl-[acp] methyl ester + Malonyl-[acyl-carrier protein] <=> 3-Ketopimeloyl-[acp] methyl ester + CO2 + Acyl-carrier protein (R10119, EC 2.3.1.179). Catalysed by 3-oxoacyl-[acyl-carrier-protein] synthase II: fabF.
Step 7: 3-Ketopimeloyl-[acp] methyl ester <=> 3-Hydroxypimeloyl-[acp] methyl ester. 3-Ketopimeloyl-[acp] methyl ester + NADPH + H+ <=> 3-Hydroxypimeloyl-[acp] methyl ester + NADP+ (R10120, EC 1.1.1.100). Catalysed by 3-oxoacyl-[acyl-carrier protein] reductase: fabG.
Step 8: 3-Hydroxypimeloyl-[acp] methyl ester <=> Enoylpimeloyl-[acp] methyl ester. 3-Hydroxypimeloyl-[acp] methyl ester <=> Enoylpimeloyl-[acp] methyl ester + H2O (R10121, EC 4.2.1.59). Catalysed by 3-hydroxyacyl-[acyl-carrier-protein] dehydratase: fabZ.
Step 9: Enoylpimeloyl-[acp] methyl ester <=> Pimeloyl-[acyl-carrier protein] methyl ester. Reaction R10122. No gene is listed for this step.
Step 10: Pimeloyl-[acyl-carrier protein] methyl ester <=> Pimeloyl-[acyl-carrier protein]. Reaction R09725. No gene is listed for this step.

[Reaction sequence 29 (genes listed for only part of it)]
Step 1: Phosphoenolpyruvate + D-Erythrose 4-phosphate <=> 2-Dehydro-3-deoxy-D-arabino-heptonate 7-phosphate. Phosphoenolpyruvate + D-Erythrose 4-phosphate + H2O <=> 2-Dehydro-3-deoxy-D-arabino-heptonate 7-phosphate + Orthophosphate (R01826, EC 2.5.1.54). Catalysed by 3-deoxy-7-phosphoheptulonate synthase / chorismate mutase: aroF (G3A45_04710).
Step 2: 2-Dehydro-3-deoxy-D-arabino-heptonate 7-phosphate <=> 3-Dehydroquinate. 2-Dehydro-3-deoxy-D-arabino-heptonate 7-phosphate <=> 3-Dehydroquinate + Orthophosphate (R03083, EC 4.2.3.4). Catalysed by 3-dehydroquinate synthase: aroB (G3A45_05065), G3A45_05070.
Step 3: 3-Dehydroquinate <=> 3-Dehydroshikimate. Reaction R03084. No gene is listed for this step.
Step 4: 3-Dehydroshikimate <=> Shikimate. Shikimate + NADP+ <=> 3-Dehydroshikimate + NADPH + H+ (R02413, EC 1.1.1.25). Catalysed by shikimate dehydrogenase: aroE (G3A45_03620).
Step 5: Shikimate <=> Shikimate 3-phosphate. ATP + Shikimate <=> ADP + Shikimate 3-phosphate (R02412, EC 2.7.1.71). Catalysed by shikimate kinase: G3A45_00910.
Step 6: Shikimate 3-phosphate <=> 5-O-(1-Carboxyvinyl)-3-phosphoshikimate. Phosphoenolpyruvate + Shikimate 3-phosphate <=> Orthophosphate + 5-O-(1-Carboxyvinyl)-3-phosphoshikimate (R03460, EC 2.5.1.19). Catalysed by 3-phosphoshikimate 1-carboxyvinyltransferase: aroA (G3A45_05060).
Step 7: 5-O-(1-Carboxyvinyl)-3-phosphoshikimate <=> Chorismate. Reaction R01714. No gene is listed for this step.

[Reaction sequence 30 (genes listed for only part of it)]
Step 1: L-Glutamine <=> Carbamoyl phosphate. Reaction R00575. No gene is listed for this step.
Step 2: Carbamoyl phosphate <=> N-Carbamoyl-L-aspartate. Carbamoyl phosphate + L-Aspartate <=> Orthophosphate + N-Carbamoyl-L-aspartate (R01397, EC 2.1.3.2). Catalysed by aspartate carbamoyltransferase catalytic subunit: pyrB (G3A45_09670); aspartate carbamoyltransferase regulatory subunit: G3A45_09665.
Step 3: N-Carbamoyl-L-aspartate <=> (S)-Dihydroorotate. (S)-Dihydroorotate + H2O <=> N-Carbamoyl-L-aspartate (R01993, EC 3.5.2.3). Catalysed by dihydroorotase: G3A45_09660.
Step 4: (S)-Dihydroorotate <=> Orotate. (S)-Dihydroorotate + NAD+ <=> Orotate + H+ + NADH (R01869, EC 1.3.1.14). Catalysed by dihydroorotate dehydrogenase electron transfer subunit: G3A45_09650; dihydroorotate dehydrogenase (NAD+) catalytic subunit: G3A45_09645.
Step 5: Orotate + 5-Phospho-alpha-D-ribose 1-diphosphate <=> Orotidine 5'-phosphate. Orotidine 5'-phosphate + Diphosphate <=> Orotate + 5-Phospho-alpha-D-ribose 1-diphosphate (R01870, EC 2.4.2.10). Catalysed by orotate phosphoribosyltransferase: G3A45_09640.
Step 6: Orotidine 5'-phosphate <=> UMP. Orotidine 5'-phosphate <=> UMP + CO2 (R00965, EC 4.1.1.23). Catalysed by orotidine-5'-phosphate decarboxylase: pyrF (G3A45_09655).

[Reaction sequence 31 (genes listed for only part of it)]
Step 1: IMP <=> Xanthosine 5'-phosphate. IMP + NAD+ + H2O <=> Xanthosine 5'-phosphate + NADH + H+ (R01130, EC 1.1.1.205). Catalysed by IMP dehydrogenase: guaB (G3A45_09080).
Step 2: Xanthosine 5'-phosphate <=> GMP. ATP + Xanthosine 5'-phosphate + Ammonia <=> AMP + Diphosphate + GMP (R01230, EC 6.3.5.2). Catalysed by GMP synthase (glutamine-hydrolysing): guaA (G3A45_09075). Alternatively: ATP + Xanthosine 5'-phosphate + L-Glutamine + H2O <=> AMP + Diphosphate + GMP + L-Glutamate (R01231, EC 6.3.5.2). Catalysed by GMP synthase (glutamine-hydrolysing): guaA.
Step 3: GMP <=> GDP. ATP + GMP <=> ADP + GDP (R00332, EC 2.7.4.8). Catalysed by guanylate kinase: gmk (G3A45_02410).
Step 4: GDP <=> GTP. Reaction R00330. No gene is listed for this step.

[Reaction sequence 32 (genes listed for only part of it)]
Step 1: 2-Oxoglutarate + Enzyme N6-(lipoyl)lysine => [Dihydrolipoyllysine-residue succinyltransferase] S-succinyldihydrolipoyllysine. Reaction R00621 then R03316 or R01700. No gene is listed for this step.
Step 2: [Dihydrolipoyllysine-residue succinyltransferase] S-succinyldihydrolipoyllysine => Succinyl-CoA + Enzyme N6-(dihydrolipoyl)lysine. Reaction R02570. No gene is listed for this step.
Step 3: Enzyme N6-(dihydrolipoyl)lysine <=> Enzyme N6-(lipoyl)lysine. Reaction R07618 (lpdA), as in step 4 of reaction sequence 14.
Alternative to steps 1-2: 2-Oxoglutarate <=> Succinyl-CoA. 2 Reduced ferredoxin + Succinyl-CoA + CO2 + 2 H+ <=> 2 Oxidized ferredoxin + 2-Oxoglutarate + CoA (R01197, EC 1.2.7.11, 1.2.7.3). Catalysed by 2-oxoglutarate/2-oxoacid ferredoxin oxidoreductase subunit alpha: G3A45_01210, G3A45_06960; 2-oxoglutarate/2-oxoacid ferredoxin oxidoreductase subunit beta: G3A45_01215, G3A45_06955; 2-oxoglutarate ferredoxin oxidoreductase subunit delta: G3A45_01205, G3A45_06965; 2-oxoglutarate ferredoxin oxidoreductase subunit gamma: G3A45_01220, G3A45_06950.
Step 4: Succinyl-CoA <=> Succinate. Succinyl-CoA + Acetate <=> Acetyl-CoA + Succinate (R10343, EC 2.8.3.18). Catalysed by succinyl-CoA:acetate CoA-transferase: G3A45_12275.
Step 5: Succinate <=> Fumarate. Reaction R02164. No gene is listed for this step.
Step 6: Fumarate <=> (S)-Malate. (S)-Malate <=> Fumarate + H2O (R01082, EC 4.2.1.2). Catalysed by fumarate hydratase subunit alpha: G3A45_11240; fumarate hydratase subunit beta: G3A45_11235.
Step 7: (S)-Malate <=> Oxaloacetate. Reaction R00342 or R00361. No gene is listed for this step.

[Reaction sequence 33 (genes listed for only part of it)]
Step 1: L-Valine <=> 3-Methyl-2-oxobutanoic acid. L-Valine + 2-Oxoglutarate <=> 3-Methyl-2-oxobutanoic acid + L-Glutamate (R01214, EC 2.6.1.42). Catalysed by branched-chain amino acid aminotransferase: G3A45_08595.
Step 2: 3-Methyl-2-oxobutanoic acid <=> 2-Dehydropantoate. 5,10-Methylenetetrahydrofolate + 3-Methyl-2-oxobutanoic acid + H2O <=> Tetrahydrofolate + 2-Dehydropantoate (R01226, EC 2.1.2.11). Catalysed by 3-methyl-2-oxobutanoate hydroxymethyltransferase: panB (G3A45_12325).
Step 3: 2-Dehydropantoate <=> (R)-Pantoate. Reaction R02472. No gene is listed for this step.
Step 4: New starting compound: L-Aspartate <=> beta-Alanine. L-Aspartate <=> beta-Alanine + CO2 (R00489, EC 4.1.1.11). Catalysed by aspartate 1-decarboxylase: G3A45_12335.
Step 5: (R)-Pantoate + beta-Alanine <=> Pantothenate. ATP + (R)-Pantoate + beta-Alanine <=> AMP + Diphosphate + Pantothenate (R02473, EC 6.3.2.1). Catalysed by pantoate--beta-alanine ligase: G3A45_12330.

[Reaction sequence 34 (genes listed for only part of it)]
Step 1: L-Methionine <=> S-Adenosyl-L-methionine. Orthophosphate + Diphosphate + S-Adenosyl-L-methionine <=> ATP + L-Methionine + H2O (R00177, EC 2.5.1.6). Catalysed by S-adenosylmethionine synthetase: G3A45_09675.
Step 2: S-Adenosyl-L-methionine <=> S-Adenosyl-L-homocysteine (R10404, EC 2.1.1.-). Catalysed by putative AdoMet-dependent methyltransferase: G3A45_06735.
Step 3: S-Adenosyl-L-homocysteine <=> S-Ribosyl-L-homocysteine. S-Adenosyl-L-homocysteine + H2O <=> S-Ribosyl-L-homocysteine + Adenine (R00194, EC 3.2.2.9). Catalysed by adenosylhomocysteine nucleosidase: G3A45_04715.
Step 4: S-Ribosyl-L-homocysteine <=> L-Homocysteine. S-Ribosyl-L-homocysteine <=> (S)-4,5-Dihydroxypentane-2,3-dione + L-Homocysteine (R01291, EC 4.4.1.21). Catalysed by S-ribosylhomocysteine lyase: G3A45_06740, G3A45_11490.
Step 5: L-Homocysteine <=> L-Cystathionine. Reaction R10305. No gene is listed for this step.
Step 6: L-Cystathionine <=> L-Cysteine. Reaction R01001. No gene is listed for this step.

[Reaction sequence 35 (genes listed for only part of it)]
Step 1: UDP <=> dUDP. dUDP + Thioredoxin disulfide + H2O <=> Thioredoxin + UDP (R02018, EC 1.17.4.1). Catalysed by ribonucleoside-diphosphate reductase alpha chain: G3A45_07715, G3A45_12985.
Step 2: dUDP <=> dUTP. Reaction R02331. No gene is listed for this step.
Step 3: dUTP <=> dUMP. dUTP + H2O <=> dUMP + Diphosphate (R02100, EC 3.6.1.23). Catalysed by dUTP diphosphatase: dut (G3A45_01745).
Step 4: dUMP <=> dTMP. 5,10-Methylenetetrahydrofolate + dUMP + NADPH + H+ <=> Tetrahydrofolate + dTMP + NADP+ (R06613, EC 2.1.1.148). Catalysed by thymidylate synthase (FAD): G3A45_07595.
Step 5: dTMP <=> dTDP. ATP + dTMP <=> ADP + dTDP (R02094, EC 2.7.4.9). Catalysed by dTMP kinase: G3A45_11195.
Step 6: dTDP <=> dTTP. Reaction R02093. No gene is listed for this step.

[Reaction sequence 36]
Step 1: Dimethylallyl diphosphate + Isopentenyl diphosphate <=> Geranyl diphosphate. Dimethylallyl diphosphate + Isopentenyl diphosphate <=> Diphosphate + Geranyl diphosphate (R01658, EC 2.5.1.1). Catalysed by geranylgeranyl diphosphate synthase, type II: G3A45_01025.
Step 2: Geranyl diphosphate + Isopentenyl diphosphate <=> trans,trans-Farnesyl diphosphate. Geranyl diphosphate + Isopentenyl diphosphate <=> Diphosphate + trans,trans-Farnesyl diphosphate (R02003, EC 2.5.1.10). Catalysed by geranylgeranyl diphosphate synthase, type II: G3A45_01025.
Step 3: trans,trans-Farnesyl diphosphate + Isopentenyl diphosphate <=> Geranylgeranyl diphosphate. trans,trans-Farnesyl diphosphate + Isopentenyl diphosphate <=> Diphosphate + Geranylgeranyl diphosphate (R02061, EC 2.5.1.29). Catalysed by geranylgeranyl diphosphate synthase, type II: G3A45_01025.

[Reaction sequence 37 (genes listed for only part of it)]
Step 1: IMP <=> N6-(1,2-Dicarboxyethyl)-AMP. GTP + IMP + L-Aspartate <=> GDP + Orthophosphate + N6-(1,2-Dicarboxyethyl)-AMP (R01135, EC 6.3.4.4). Catalysed by adenylosuccinate synthase: G3A45_11865.
Step 2: N6-(1,2-Dicarboxyethyl)-AMP <=> AMP. N6-(1,2-Dicarboxyethyl)-AMP <=> Fumarate + AMP (R01083, EC 4.3.2.2). Catalysed by adenylosuccinate lyase: G3A45_01670.
Step 3: AMP <=> ADP. ATP + AMP <=> 2 ADP (R00127, EC 2.7.4.3). Catalysed by adenylate kinase: G3A45_07385.
Step 4: ADP <=> ATP. Reaction R00331. No gene is listed for this step.

[Reaction sequence 38 (genes listed for only part of it)]
Step 1: UMP <=> UDP. ATP + UMP <=> ADP + UDP (R00158, EC 2.7.4.22). Catalysed by uridylate kinase: G3A45_01865.
Step 2: UDP <=> UTP. Reaction R00156. No gene is listed for this step.
Step 3: UTP <=> CTP. ATP + UTP + Ammonia <=> ADP + Orthophosphate + CTP (R00571, EC 6.3.4.2). Catalysed by CTP synthase: G3A45_10640. Alternatively: ATP + UTP + L-Glutamine + H2O <=> ADP + Orthophosphate + CTP + L-Glutamate (R00573, EC 6.3.4.2). Catalysed by CTP synthase: G3A45_10640.
Step 4: CTP <=> CDP. Reaction R00570. No gene is listed for this step.

[Reaction sequence 39 (genes listed for only part of it)]
Step 1: Pimeloyl-[acyl-carrier protein] <=> 8-Amino-7-oxononanoate. Reaction R10124. No gene is listed for this step.
Step 2: New starting compound: Pimeloyl-CoA <=> 8-Amino-7-oxononanoate. Reaction R03210. No gene is listed for this step.
Step 3: 8-Amino-7-oxononanoate <=> 7,8-Diaminononanoate. S-Adenosyl-L-methionine + 8-Amino-7-oxononanoate <=> S-Adenosyl-4-methylthio-2-oxobutanoate + 7,8-Diaminononanoate (R03231, EC 2.6.1.62). Catalysed by adenosylmethionine---8-amino-7-oxononanoate aminotransferase: bioA (G3A45_10835).
Step 4: 7,8-Diaminononanoate <=> Dethiobiotin. ATP + 7,8-Diaminononanoate + CO2 <=> ADP + Orthophosphate + Dethiobiotin (R03182, EC 6.3.3.3). Catalysed by dethiobiotin synthetase: bioD (G3A45_10840).
Step 5: Dethiobiotin <=> Biotin. Dethiobiotin + Sulfur donor + 2 S-Adenosyl-L-methionine + 2 e- + 2 H+ <=> Biotin + 2 L-Methionine + 2 5'-Deoxyadenosine (R01078, EC 2.8.1.6). Catalysed by biotin synthase: hydE (G3A45_04220), bioB (G3A45_10845).

[Reaction sequence 40 (genes listed for only part of it)]
Step 1: UDP-N-acetyl-alpha-D-glucosamine <=> UDP-2-acetamido-2,6-dideoxy-beta-L-arabino-hexos-4-ulose. UDP-N-acetyl-alpha-D-glucosamine <=> UDP-2-acetamido-2,6-dideoxy-beta-L-arabino-hexos-4-ulose + H2O (R09697, EC 4.2.1.115). Catalysed by UDP-N-acetylglucosamine 4,6-dehydratase: pseB (G3A45_09475).
Step 2: UDP-2-acetamido-2,6-dideoxy-beta-L-arabino-hexos-4-ulose <=> UDP-4-amino-4,6-dideoxy-N-acetyl-beta-L-altrosamine. Reaction R09825. No gene is listed for this step.
Step 3: UDP-4-amino-4,6-dideoxy-N-acetyl-beta-L-altrosamine <=> UDP-2,4-bis(acetamido)-2,4,6-trideoxy-beta-L-altropyranose. Reaction R09842. No gene is listed for this step.
Step 4: UDP-2,4-bis(acetamido)-2,4,6-trideoxy-beta-L-altropyranose <=> 2,4-Bis(acetamido)-2,4,6-trideoxy-beta-L-altropyranose. UDP-2,4-bis(acetamido)-2,4,6-trideoxy-beta-L-altropyranose + H2O <=> 2,4-Bis(acetamido)-2,4,6-trideoxy-beta-L-altropyranose + UDP (R09834, EC 3.6.1.57). Catalysed by UDP-2,4-diacetamido-2,4,6-trideoxy-beta-L-altropyranose hydrolase: pseG (G3A45_09440).
Step 5: 2,4-Bis(acetamido)-2,4,6-trideoxy-beta-L-altropyranose <=> Pseudaminic acid. 2,4-Bis(acetamido)-2,4,6-trideoxy-beta-L-altropyranose + Phosphoenolpyruvate + H2O <=> Pseudaminic acid + Orthophosphate (R09841, EC 2.5.1.97). Catalysed by pseudaminic acid synthase: pseI (G3A45_09455).
Step 6: Pseudaminic acid <=> CMP-pseudaminic acid. Reaction R09843. No gene is listed for this step.

[Reaction sequence 41 (genes listed for only part of it)]
Step 1: Propanoyl-CoA <=> (S)-Methylmalonyl-CoA. Reaction R01859. No gene is listed for this step.
Step 2: (S)-Methylmalonyl-CoA <=> (R)-Methylmalonyl-CoA. (R)-Methylmalonyl-CoA <=> (S)-Methylmalonyl-CoA (R02765, EC 5.1.99.1). Catalysed by methylmalonyl-CoA/ethylmalonyl-CoA epimerase: mce (G3A45_12745).
Step 3: (R)-Methylmalonyl-CoA <=> Succinyl-CoA (R00833, EC 5.4.99.2). Catalysed by methylmalonyl-CoA mutase, N-terminal domain: G3A45_12730; methylmalonyl-CoA mutase, C-terminal domain: G3A45_12735.

Name of this pathway: Metabolic pathways - Caloranaerobacter azorensis
KEGG pathway cazo01100
